# Biosynthesis of enediyne antibiotics - Streptomyces sp. CNQ-509
KEGG pathway strc01059
Organism: Streptomyces sp. CNQ-509 (Prokaryotes > Bacteria > Actinomycetota > Streptomyces)
Derived from the reference map by orthology, which does not show that the pathway is active here.
Class: Metabolism > Metabolism of terpenoids and polyketides

Enediyne natural products are potent antitumor antibiotics produced by a variety of Actinomycetes. Enediyne has a unique structure consisting of three building blocks: aromatic, sugar and enediyne core. The enediyne core contains two acetylenic groups conjugated to a double bond in a 9- or 10-membered ring, and it is synthesized by an iterative type I polyketide synthase and other tailoring proteins. The 10-membered enediyne such as calicheamicin also contains an allylic trisulfide group, which acts as a trigger for diradical formation. This diagram shows the biosynthesis of C-1027, maduropeptin, neocarzinostatin, kedarcidin and calicheamicin. Some aromatic moieties are synthesized via iterative type I polyketide synthases, and others are derived from chorismate and aromatic amino acids such as tyrosine and azatyrosine. Finally, the aromatic and sugar building blocks are attached to the enediyne core by acyltransferases, condensation enzymes and glucosyltransferases.

## Reactions
  2-Hydroxy-5-methyl-1-naphthoate => 2,7-Dihydroxy-5-methyl-1-naphthoate. 2-Hydroxy-5-methyl-1-naphthoate + 2 Reduced ferredoxin + 2 H+ + Oxygen <=> 2,7-Dihydroxy-5-methyl-1-naphthoate + 2 Oxidized ferredoxin + H2O (R10796, EC 1.14.15.31). Catalysed by 2-hydroxy-5-methyl-1-naphthoate 7-hydroxylase: AA958_20030.
  NDP-2-amino-4-oxo-2,6-dideoxy-D-galactose <=> NDP-2-amino-2,6-dideoxy-D-galactose (R11433). Catalysed by NDP-hexose 4-ketoreductase: AA958_23410.

## Compounds on the reference map, across all species
L-Tyrosine; Malonyl-CoA; Chorismate; D-Mannose 1-phosphate; 6-Methylsalicylate; C-1027 Chromophore; Aromatized C-1027 chromophore; dTDP-4-dimethylamino-4,6-dideoxy-5-C-methyl-D-allose; 3,4-Dihydro-7-methoxy-2-methylene-3-oxo-2H-1,4-benzoxazine-5-carbonyl-CoA; (S)-3-Chloro-4,5-dihydroxy-beta-phenylalanyl-[pcp]; 3,4-Dihydro-7-methoxy-2-methylene-3-oxo-2H-1,4-benzoxazine-5-carboxylic acid; Calicheamicin gamma(1)I; Neocarzinostatin chromophore; 2-Amino-2-deoxyisochorismate; 3-(1-Carboxyvinyloxy)anthranilate; (S)-3-Chloro-beta-tyrosyl-[pcp]; 2-Hydroxy-7-methoxy-5-methyl-1-naphthoate; 2-Hydroxy-7-methoxy-5-methyl-1-naphthoyl-CoA; 2-Hydroxy-5-methyl-1-naphthoate; 2,7-Dihydroxy-5-methyl-1-naphthoate; Maduropeptin chromophore; Kedarcidin chromophore; 3,4-Dihydro-2-methylene-3-oxo-2H-1,4-benzoxazine-5-carboxylate; 3,4-Dihydro-7-hydroxy-2-methylene-3-oxo-2H-1,4-benzoxazine-5-carboxylate; (S)-beta-Tyrosine; (S)-beta-Tyrosyl-[pcp]; 3-(4-Hydroxyphenyl)-3-oxopropanoyl-[pcp]; 6-Methylsalicylyl-CoA; 3,6-Dimethylsalicylyl-CoA; NDP-D-mannose; NDP-4-oxo-6-deoxy-D-mannose; NDP-2,6-dideoxy-D-glycero-hex-2-enos-4-ulose; NDP-2-amino-4-oxo-2,6-dideoxy-D-galactose; NDP-2-amino-2,6-dideoxy-D-galactose; NDP-2-methylamino-2,6-dideoxy-D-galactose; 3,6,8-Trihydroxy-2-naphthoate; 3,6,7,8-Tetrahydroxy-2-naphthoate; 3-Hydroxy-6,7,8-trimethoxy-2-naphthoate; 3-Hydroxy-7,8-dimethoxy-6-isopropoxy-2-naphthoate; 3-Hydroxy-7,8-dimethoxy-6-isopropoxy-2-naphthoyl-CoA; Azatyrosine; (R)-2-Aza-beta-tyrosine; (R)-2-Aza-beta-tyrosyl-[pcp]; (R)-2-Aza-3-chloro-beta-tyrosyl-[pcp]; Calicheamicinone; Calicheamicin T0; 4-Deoxy-4-thio-alpha-D-digitoxosyl-calicheamicin T0; Calicheamicin PsAg; Calicheamicin alpha1(I); Calicheamicin alpha3(I); Orsellinate-[acp]; 2-Methoxyorsellinate-[acp]; 5-Iodo-2-methoxyorsellinate-[acp]; 3-Hydroxy-5-iodo-2-methoxyorsellinate-[acp]; 5-Iodo-2,3-dimethoxyorsellinate-[acp]; dTDP-4-hydroxyamino-4,6-dideoxy-alpha-D-glucose; dTDP-4-deoxy-4-thio-alpha-D-digitoxose; dTDP-3-O-methyl-beta-L-rhamnose; dTDP-4-ethylamino-3-O-methyl-2,4-dideoxy-L-threo-pentopyranose; 3-Hydroxyhexadeca-4,6,8,10,12,14-hexaenoyl-[acp]; 1,3,5,7,9,11,13-Pentadecaheptaene; 3-(2-Chloro-3-hydroxy-4-methoxyphenyl)-3-hydroxypropanoyl-[pcp]; dTDP-madurosamine

## Related pathways
  Phenylalanine, tyrosine and tryptophan biosynthesis; Pyruvate metabolism
